inulin degradation in an organism or community that the file does not name
Subsystem of Leptolyngbya_sp.O-77 (paromita98/RECONSTRUCTION-OF-GENOME-SCALE-METABOLIC-MODEL), a genome-scale metabolic model of an organism or community that the file does not name. It holds 5 reactions and 1 gene.

- H2O + Melitose -> D-Fructose + Melibiose in the cytosol. Raffinose fructohydrolase (EC 3.2.1.26), encoded by NZ_AP017367_1_869567_870886.
- H2O + Stachyose -> D-Fructose + Manninotriose in the cytosol. Stachyose fructohydrolase (EC 3.2.1.26), encoded by NZ_AP017367_1_869567_870886.
- H2O + 6-Phosphosucrose -> D-glucose-6-phosphate + D-Fructose in the cytosol. Sucrose 6-phosphate fructohydrolase (EC 3.2.1.26), encoded by NZ_AP017367_1_869567_870886.
- H2O + Sucrose -> ALPHA-D-GLUCOSE + FRUCTOSE in the cytosol. sucrose alpha-glucohydrolase (EC 3.2.1.26, 3.2.1.48), encoded by NZ_AP017367_1_869567_870886.
- H2O + 6-Phosphosucrose -> FRUCTOSE + 6-O-phosphonato-alpha-D-glucopyranose in the cytosol. R06102 (EC 3.2.1.26), encoded by NZ_AP017367_1_869567_870886.